Lactobacillus helveticus DPC 4571 (Tjmoutinho/Lactobacillus): Purine metabolism
Organism: Lactobacillus helveticus DPC 4571
51 reactions and 42 genes.
The model file names no subsystems; reactions are grouped by the subsystem or pathway that their identifiers have in BiGG, VMH, KEGG or MetaCyc, so a group may be only a fragment of its pathway.

- H2O + ATP => ADP + Phosphate + H+ in the cytosol. ATP phosphohydrolase (protein-secreting) (EC 3.6.1.15, 3.6.1.3, 3.6.1.5), encoded by 405566_._6_._peg_._1865.
- H2O + Guanosine 3',5'-bis(diphosphate) => PPi + GDP in the cytosol. guanosine-3',5'-bis(diphosphate) 3'-diphosphohydrolase (EC 3.1.7.2), encoded by 405566_._6_._peg_._1056.
- ATP + AMP + H+ <=> 2 ADP in the cytosol. ATP:AMP phosphotransferase (EC 2.7.4.3), encoded by 405566_._6_._peg_._345.
- GTP + trdrd => H2O + dGTP + trdox in the cytosol. 2'-Deoxyguanosine 5'-triphosphate:oxydized-thioredoxin 2'-oxidoreductase (EC 1.17.4.2), encoded by 405566_._6_._peg_._175.
- H2O + L-Glutamine + PRPP => PPi + L-Glutamate + H+ + 5-Phosphoribosylamine in the cytosol. 5-phosphoribosylamine:diphosphate phospho-alpha-D-ribosyltransferase (glutamate-amidating) (EC 2.4.2.14), encoded by 405566_._6_._peg_._1611.
- ATP + Glycine + 5-Phosphoribosylamine => ADP + Phosphate + H+ + GAR in the cytosol. 5-Phospho-D-ribosylamine:glycine ligase (ADP-forming) (EC 6.3.4.13), encoded by 405566_._6_._peg_._1608 or 405566_._6_._peg_._1710.
- H2O + AMP => Phosphate + Adenosine in the cytosol. Adenosine 5'-monophosphate phosphohydrolase (EC 3.1.3.5), encoded by 405566_._6_._peg_._1589.
- H2O + Adenosine <=> D-Ribose + Adenine in the cytosol. Adenosine ribohydrolase (EC 3.2.2.1, 3.2.2.7, 3.2.2.8), encoded by 405566_._6_._peg_._957.
- H2O + Xanthosine <=> D-Ribose + XAN in the cytosol. Xanthosine ribohydrolase (EC 3.2.2.1, 3.2.2.8), encoded by 405566_._6_._peg_._957.
- H2O + Inosine <=> D-Ribose + HYXN in the cytosol. Inosine ribohydrolase (EC 3.2.2.1, 3.2.2.2, 3.2.2.8), encoded by 405566_._6_._peg_._957.
- H2O + Guanosine <=> D-Ribose + Guanine in the cytosol. Guanosine ribohydrolase (EC 3.2.2.1, 3.2.2.8), encoded by 405566_._6_._peg_._957.
- PRPP + Guanine => PPi + H+ + GMP in the cytosol. GMP:diphosphate 5-phospho-alpha-D-ribosyltransferase (EC 2.4.2.22, 2.4.2.7, 2.4.2.8), encoded by 405566_._6_._peg_._1243 or 405566_._6_._peg_._670.
- NADPH + 2 H+ + GMP => NADP + NH3 + IMP in the cytosol. inosine-5'-phosphate:NADP+ oxidoreductase (aminating) (EC 1.6.6.8, 1.7.1.7), encoded by 405566_._6_._peg_._2149.
- GTP + L-Aspartate + IMP => Phosphate + GDP + 2 H+ + Adenylosuccinate in the cytosol. IMP:L-aspartate ligase (GDP-forming) (EC 6.3.4.4), encoded by 405566_._6_._peg_._2148.
- Adenylosuccinate <=> AMP + Fumarate in the cytosol. N6-(1,2-dicarboxyethyl)AMP AMP-lyase (fumarate-forming) (EC 4.3.2.2), encoded by 405566_._6_._peg_._2147 or 405566_._6_._peg_._2147.
- SAICAR <=> H+ + Fumarate + AICAR in the cytosol. 1-(5'-Phosphoribosyl)-5-amino-4-(N-succinocarboxamide)-imidazole AMP-lyase (EC 4.3.2.2), encoded by 405566_._6_._peg_._2147 or 405566_._6_._peg_._2147.
- 10-Formyltetrahydrofolate + AICAR <=> Tetrahydrofolate + FAICAR in the cytosol. 10-Formyltetrahydrofolate:5'-phosphoribosyl-5-amino-4-imidazolecarboxamide formyltransferase (EC 2.1.2.3), encoded by 405566_._6_._peg_._1609 and 405566_._6_._peg_._1609.
- H2O + IMP <=> FAICAR in the cytosol. IMP 1,2-hydrolase (decyclizing) (EC 2.1.2.3, 3.5.4.10), encoded by 405566_._6_._peg_._1609 and 405566_._6_._peg_._1609.
- H2O + IMP => Phosphate + Inosine in the cytosol. Inosine 5'-monophosphate phosphohydrolase (EC 3.1.3.5, 3.1.3.99), encoded by 405566_._6_._peg_._1589.
- H2O + NAD + IMP <=> NADH + H+ + XMP in the cytosol. IMP:NAD+ oxidoreductase (EC 1.1.1.205), encoded by 405566_._6_._peg_._225 or 405566_._6_._peg_._587.
- H2O + XMP => Phosphate + Xanthosine in the cytosol. Xanthosine 5'-phosphate phosphohydrolase (EC 3.1.3.5), encoded by 405566_._6_._peg_._1589.
- H2O + GMP => Phosphate + Guanosine in the cytosol. Guanosine 5'-monophosphate phosphohydrolase (EC 3.1.3.5), encoded by 405566_._6_._peg_._1589.
- ATP + H+ + GMP <=> ADP + GDP in the cytosol. ATP:GMP phosphotransferase (EC 2.7.4.8), encoded by 405566_._6_._peg_._1485 or 405566_._6_._peg_._1485.
- H2O + H+ + Guanine => NH3 + XAN in the cytosol. Guanine aminohydrolase (EC 3.5.4.3), encoded by 405566_._6_._peg_._1855.
- PRPP + XAN => PPi + H+ + XMP in the cytosol. XMP:pyrophosphate phosphoribosyltransferase (EC 2.4.2.22, 2.4.2.8), encoded by (405566_._6_._peg_._1243 or 405566_._6_._peg_._670) or 405566_._6_._peg_._262.
- PRPP + HYXN => PPi + H+ + IMP in the cytosol. IMP:diphosphate phospho-D-ribosyltransferase (EC 2.4.2.8), encoded by 405566_._6_._peg_._1243 or 405566_._6_._peg_._670.
- PRPP + Adenine => PPi + AMP + H+ in the cytosol. AMP:diphosphate phospho-D-ribosyltransferase (EC 2.4.2.7, 2.4.2.8), encoded by 405566_._6_._peg_._1405 or 405566_._6_._peg_._2033.
- ATP + Adenosine <=> ADP + AMP + H+ in the cytosol. ATP:adenosine 5'-phosphotransferase (EC 2.7.1.20, 2.7.1.74), encoded by 405566_._6_._peg_._1700.
- H2O + H+ + Adenosine => NH3 + Inosine in the cytosol. Adenosine aminohydrolase (EC 3.5.4.4), encoded by 405566_._6_._peg_._1855.
- ATP + L-Aspartate + 5'-Phosphoribosyl-4-carboxy-5-aminoimidazole => ADP + Phosphate + H+ + SAICAR in the cytosol. 1-(5-Phosphoribosyl)-5-amino-4-carboxyimidazole:L-aspartate ligase (ADP-forming) (EC 6.3.2.6), encoded by 405566_._6_._peg_._1615 or 405566_._6_._peg_._1610.
- H2O + ADPribose => AMP + 2 H+ + ribose-5-phosphate in the cytosol. ADPribose ribophosphohydrolase (EC 3.6.1.-, 3.6.1.13, 3.6.1.21), encoded by 405566_._6_._peg_._906.
- Phosphate + Urate-3-ribonucleoside <=> Urate + Ribose 1-phosphate in the cytosol. urate-3-ribonucleoside:phosphate D-ribosyltransferase (EC 2.4.2.16), encoded by 405566_._6_._peg_._2051 or 405566_._6_._peg_._2052.
- ADP + trdrd => H2O + dADP + trdox in the cytosol. 2'-Deoxyadenosine 5'-diphosphate:oxidized-thioredoxin 2'-oxidoreductase (EC 1.17.4.1), encoded by 405566_._6_._peg_._2011 and 405566_._6_._peg_._2012 and 405566_._6_._peg_._2013.
- ATP + H+ + dAMP <=> ADP + dADP in the cytosol. ATP:dAMP phosphotransferase (EC 2.7.4.11, 2.7.4.3), encoded by 405566_._6_._peg_._345.
- ATP + GTP <=> AMP + 2 H+ + Guanosine 5'-triphosphate,3'-diphosphate in the cytosol. ATP:GTP 3'-diphosphotransferase (EC 2.7.6.5), encoded by 405566_._6_._peg_._1056 or 405566_._6_._peg_._721.
- ATP => PPi + H+ + cAMP in the cytosol. ATP diphosphate-lyase (cyclizing; 3',5'-cyclic-AMP-forming) (EC 4.6.1.1), encoded by 405566_._6_._peg_._720 or 405566_._6_._peg_._720.
- H2O + 2',3'-Cyclic AMP => H+ + 3'-AMP in the cytosol. 2',3'-Cyclic AMP 3'-nucleotidohydrolase (EC 3.1.4.16), encoded by 405566_._6_._peg_._1092.
- H2O + 2',3'-Cyclic GMP => H+ + Gp in the cytosol. 2',3'-Cyclic GMP 3'-nucleotidohydrolase (EC 3.1.4.16), encoded by 405566_._6_._peg_._1092.
- H2O + ATP + L-Glutamine + N-Formyl-GAR => ADP + Phosphate + L-Glutamate + H+ + 5'-Phosphoribosylformylglycinamidine in the cytosol. 5'-Phosphoribosylformylglycinamide:L-glutamine amido-ligase (ADP-forming) (EC 6.3.5.3), encoded by 405566_._6_._peg_._1612 and 405566_._6_._peg_._1613 and 405566_._6_._peg_._1614.
- ATP + 5'-Phosphoribosylformylglycinamidine <=> ADP + Phosphate + H+ + AIR in the cytosol. 2-(Formamido)-N1-(5-phosphoribosyl)acetamidine cyclo-ligase (ADP-forming) (EC 6.3.3.1), encoded by 405566_._6_._peg_._1610 or 405566_._6_._peg_._1610.
- GDP + trdrd => H2O + dGDP + trdox in the cytosol. 2'-Deoxyguanosine 5'-diphosphate:oxidized-thioredoxin 2'-oxidoreductase (EC 1.17.4.1), encoded by 405566_._6_._peg_._2011 and 405566_._6_._peg_._2012 and 405566_._6_._peg_._2013.
- ATP + H+ + dGMP <=> ADP + dGDP in the cytosol. ATP:(d)GMP phosphotransferase (EC 2.7.4.12, 2.7.4.8), encoded by 405566_._6_._peg_._1485 or 405566_._6_._peg_._1485.
- ATP + CO2 + NH3 <=> ADP + 2 H+ + Carbamoylphosphate in the cytosol. ATP:carbamate phosphotransferase (EC 2.7.2.2), encoded by 405566_._6_._peg_._1390 or 405566_._6_._peg_._1391.
- H2O + 5-Hydroxyisourate => H+ + 5-Hydroxy-2-oxo-4-ureido-2,5-dihydro-1H-imidazole-5-carboxylate in the cytosol. 5-Hydroxyisourate amidohydrolase (EC 3.5.2.17), encoded by 405566_._6_._peg_._1524.
- 5-Hydroxy-2-oxo-4-ureido-2,5-dihydro-1H-imidazole-5-carboxylate => CO2 + (R)-Allantoin in the cytosol. rxn04457, no gene assigned.
- ATP + trdrd => H2O + dATP + trdox in the cytosol. 2'-Deoxyadenosine 5'-triphosphate:oxydized-thioredoxin 2'-oxidoreductase (EC 1.17.4.2), encoded by 405566_._6_._peg_._175.
- H2O + dGMP => Phosphate + Deoxyguanosine in the cytosol. 2'-Deoxyguanosine 5'-monophosphate phosphohydrolase (EC 3.1.3.5), encoded by 405566_._6_._peg_._1589.
- ATP + Deoxyguanosine <=> ADP + H+ + dGMP in the cytosol. ATP:deoxyguanosine 5'-phosphotransferase (EC 2.7.1.113), encoded by ((405566_._6_._peg_._2207 or 405566_._6_._peg_._2208) and (405566_._6_._peg_._2207 or 405566_._6_._peg_._2208)) or (405566_._6_._peg_._2207 or 405566_._6_._peg_._2208).
- ATP + Deoxyadenosine <=> ADP + H+ + dAMP in the cytosol. ATP:deoxyadenosine 5'-phosphotransferase (EC 2.7.1.76), encoded by (405566_._6_._peg_._2207 or 405566_._6_._peg_._2208) and (405566_._6_._peg_._2207 or 405566_._6_._peg_._2208).
- H2O + dAMP => Phosphate + Deoxyadenosine in the cytosol. 2'-Deoxyadenosine 5'-monophosphate phosphohydrolase (EC 3.1.3.5), encoded by 405566_._6_._peg_._1589.
- H2O + H+ + Deoxyadenosine => NH3 + Deoxyinosine in the cytosol. Deoxyadenosine aminohydrolase (EC 3.5.4.4), encoded by 405566_._6_._peg_._1855.

Genes: 405566_._6_._peg_._1243, 405566_._6_._peg_._670, 405566_._6_._peg_._1865, 405566_._6_._peg_._2147, 405566_._6_._peg_._1056, 405566_._6_._peg_._2149, 405566_._6_._peg_._345, 405566_._6_._peg_._1589, 405566_._6_._peg_._175, 405566_._6_._peg_._2207, 405566_._6_._peg_._2208, 405566_._6_._peg_._957, 405566_._6_._peg_._1405, 405566_._6_._peg_._2033, 405566_._6_._peg_._1611, 405566_._6_._peg_._2148, 405566_._6_._peg_._1485, 405566_._6_._peg_._1615, 405566_._6_._peg_._1610, 405566_._6_._peg_._262, 405566_._6_._peg_._1609, 405566_._6_._peg_._906, 405566_._6_._peg_._1608, 405566_._6_._peg_._1710, 405566_._6_._peg_._2051, 405566_._6_._peg_._2052, 405566_._6_._peg_._2011, 405566_._6_._peg_._2012, 405566_._6_._peg_._2013, 405566_._6_._peg_._721, 405566_._6_._peg_._720, 405566_._6_._peg_._1092, 405566_._6_._peg_._225, 405566_._6_._peg_._587, 405566_._6_._peg_._1612, 405566_._6_._peg_._1613, 405566_._6_._peg_._1614, 405566_._6_._peg_._1700, 405566_._6_._peg_._1390, 405566_._6_._peg_._1391, 405566_._6_._peg_._1524, 405566_._6_._peg_._1855